AGORA2 Escherichia coli KTE38: Ubiquinone and other terpenoid-quinone biosynthesis
Organism: Escherichia coli KTE38
28 reactions and 17 genes.

1. oxidoreductase (2OMMBOX), EC 1.14.13.-
   2-Octaprenyl-3-methyl-6-methoxy-1,4-benzoquinone + Nicotinamide adenine dinucleotide phosphate - reduced + O2 -> Water + Nicotinamide adenine dinucleotide phosphate + 2-Octaprenyl-3-methyl-5-hydroxy-6-methoxy-1,4-benzoquinone  (cytosol)
   Genes: 1169355.3.849_16.peg

2. 3-demethylubiquinone-9 3-o-methyltransferase (DMQMT2), EC 2.1.1.64
   S-Adenosyl-L-methionine + 2-Octaprenyl-3-methyl-5-hydroxy-6-methoxy-1,4-benzoquinone <-> S-Adenosyl-L-homocysteine + Ubiquinone-8  (cytosol)
   Genes: 1169355.3.2902_11.peg or 1169355.3.2902_11.peg

3. S-adenosylmethione,2-demthylmenaquinone methyltransferase (menaquinone 7) (AMMQT72)
   S-Adenosyl-L-homocysteine + Menaquinol 7 + Nicotinamide adenine dinucleotide phosphate -> 2-Demethylmenaquinone 7 + S-Adenosyl-L-methionine + Nicotinamide adenine dinucleotide phosphate - reduced  (cytosol)

4. 1,4-dihydroxy-2-naphthoate polyprenyltransferase (DHNAOT7), EC 2.5.1.74
   2-Demethylmenaquinone 7 + Carbon dioxide + Nicotinamide adenine dinucleotide - reduced + Diphosphate -> 1,4-Dihydroxy-2-naphthoate + all-trans-Heptaprenyl diphosphate + Nicotinamide adenine dinucleotide  (cytosol)

5. 1,4-dihydroxy-2-naphthoate octaprenyltransferase (DHNAOT)
   1,4-Dihydroxy-2-naphthoate + all-trans-Octaprenyl diphosphate -> 2-Demethylmenaquinone 8 + Carbon dioxide + proton + Diphosphate  (cytosol)
   Genes: 1169355.3.4849.peg

6. S-adenosylmethione:2-demthylmenaquinone methyltransferase (menaquinone 8) (AMMQT8r)
   2-Demethylmenaquinone 8 + S-Adenosyl-L-methionine <-> S-Adenosyl-L-homocysteine + proton + Menaquinone 8  (cytosol)
   Genes: 1169355.3.4751.peg

7. 1,4-dihydroxy-2-naphthoate octaprenyltransferase (DHNAOT4), EC 2.5.1.74
   1,4-Dihydroxy-2-naphthoate + proton + all-trans-Octaprenyl diphosphate -> 2-Demethylmenaquinol 8 + Carbon dioxide + Diphosphate  (cytosol)

8. S-adenosylmethione:2-demthylmenaquinole methyltransferase (menaquinone 8) (AMMQLT8), EC 2.1.1.163
   2-Demethylmenaquinol 8 + S-Adenosyl-L-methionine -> S-Adenosyl-L-homocysteine + proton + Menaquinol 8  (cytosol)

9. 3-Dimethylubiquinonol 3-methyltransferase (DMQMT), EC 2.1.1.64
   2-Octaprenyl-3-methyl-5-hydroxy-6-methoxy-1,4-benzoquinol + S-Adenosyl-L-methionine -> S-Adenosyl-L-homocysteine + proton + Ubiquinol-8  (cytosol)

10. 2-octaprenyl-6-hydroxyphenol methylase (OHPHM), EC 2.1.1.222, 2.1.1.64
   2-Octaprenyl-6-hydroxyphenol + S-Adenosyl-L-methionine -> 2-Octaprenyl-6-methoxyphenol + S-Adenosyl-L-homocysteine + proton  (cytosol)
   Genes: 1169355.3.2902_11.peg or 1169355.3.2902_11.peg

11. 2-octaprenyl-6-methoxyphenol hydroxylase (2OMPHH), EC 1.14.13.-
   2-Octaprenyl-6-methoxyphenol + O2 -> 2-Octaprenyl-6-methoxy-1,4-benzoquinone + Water  (cytosol)
   Genes: 1169355.3.3635.peg

12. 2-octaprenyl-6-methoxyphenol hydroxylase (anaerobic) (OMPHHX3), EC 1.14.13.-
   2-Octaprenyl-6-methoxyphenol + 2 ATP + 3 Water + Nicotinamide adenine dinucleotide -> 2-Octaprenyl-6-methoxy-1,4-benzoquinol + 2 ADP + 3 proton + Nicotinamide adenine dinucleotide - reduced + 2 hydrogenphosphate  (cytosol)

13. 2-Octaprenyl-6-methoxy-benzoquinol methylase (OMBZLM), EC 2.1.1.201
   2-Octaprenyl-6-methoxy-1,4-benzoquinol + S-Adenosyl-L-methionine -> 2-Octaprenyl-3-methyl-6-methoxy- 1,4-benzoquinol + S-Adenosyl-L-homocysteine + proton  (cytosol)

14. 2-Octaprenyl-3-methyl-6-methoxy-1,4-benzoquinol hydroxylase (anaerobic) (OMMBLHX3), EC 1.14.13.-
   2-Octaprenyl-3-methyl-6-methoxy- 1,4-benzoquinol + 2 ATP + 3 Water + Nicotinamide adenine dinucleotide -> 2-Octaprenyl-3-methyl-5-hydroxy-6-methoxy-1,4-benzoquinol + 2 ADP + 3 proton + Nicotinamide adenine dinucleotide - reduced + 2 hydrogenphosphate  (cytosol)

15. Chorismate pyruvate lyase (CHRPL), EC 4.1.3.40
   chorismate -> 4-hydroxybenzoate + Pyruvate  (cytosol)
   Genes: 1169355.3.4964_1.peg

16. Hydroxybenzoate octaprenyltransferase (HBZOPT), EC 2.5.1.39
   4-hydroxybenzoate + all-trans-Octaprenyl diphosphate -> 3-Octaprenyl-4-hydroxybenzoate + Diphosphate  (cytosol)
   Genes: 1169355.3.4965_4.peg

17. Octaprenyl-hydroxybenzoate decarboxylase (OPHBDC), EC 4.1.1.-
   3-Octaprenyl-4-hydroxybenzoate + proton -> 2-Octaprenylphenol + Carbon dioxide  (cytosol)
   Genes: 1169355.3.4759_6.peg

18. R04987 (NOPHMO), EC 1.14.13.-
   2-Octaprenylphenol + proton + Nicotinamide adenine dinucleotide phosphate - reduced + O2 -> 2-Octaprenyl-6-hydroxyphenol + Water + Nicotinamide adenine dinucleotide phosphate  (cytosol)
   Genes: 1169355.3.3634.peg

19. 2-Octaprenylphenol hydroxylase (anaerobic) (OPHHX3)
   2-Octaprenylphenol + 2 ATP + 3 Water + Nicotinamide adenine dinucleotide -> 2-Octaprenyl-6-hydroxyphenol + 2 ADP + 3 proton + Nicotinamide adenine dinucleotide - reduced + 2 hydrogenphosphate  (cytosol)

20. 2 succinyl 6 hydroxy 2 4 cyclohexadiene 1 carboxylate synthase (2S6HCC), EC 4.2.99.20, 2.2.1.9
   2-Oxoglutarate + proton + Isochorismate <-> 2-Succinyl-6-hydroxy-2,4-cyclohexadiene-1-carboxylate + Carbon dioxide + Pyruvate  (cytosol)

21. O-succinylbenzoate-CoA synthase (SUCBZS), EC 4.2.1.-
   2-Succinyl-6-hydroxy-2,4-cyclohexadiene-1-carboxylate -> Water + o-Succinylbenzoate  (cytosol)
   Genes: 1169355.3.2935.peg

22. o-succinylbenzoate-CoA ligase (SUCBZL), EC 6.2.1.26
   ATP + Coenzyme A + o-Succinylbenzoate -> AMP + Diphosphate + O-Succinylbenzoyl-CoA  (cytosol)
   Genes: 1169355.3.2934.peg

23. 1,4-dihydroxy-2-naphthoyl-CoA synthase (DHNAS)
   proton + O-Succinylbenzoyl-CoA -> 1,4-Dihydroxy-2-naphthoyl-CoA + Water  (cytosol)
   Genes: WG7_RS05645

24. 1,4-dihydroxy-2-naphthoyl-CoA hydrolase (NCOAH)
   1,4-Dihydroxy-2-naphthoyl-CoA + Water -> Coenzyme A + 1,4-Dihydroxy-2-naphthoate + proton  (cytosol)
   Genes: 1169355.3.1721.peg

25. naphthoate synthase (NPHS), EC 4.1.3.36
   O-Succinylbenzoyl-CoA -> Coenzyme A + 1,4-Dihydroxy-2-naphthoate  (cytosol)
   Genes: 1169355.3.2936.peg

26. isochorismate synthase (ICHORS), EC 5.4.99.6
   chorismate <-> Isochorismate  (cytosol)
   Genes: 1169355.3.2939.peg

27. 2-succinyl-5-enolpyruvyl-6-hydroxy-3-cyclohexene-1-carboxylic-acid synthase (SEPHCHS), EC 2.2.1.9
   2-Oxoglutarate + proton + Isochorismate -> 2-Succinyl-5-enolpyruvyl-6-hydroxy-3-cyclohexene-1-carboxylate + Carbon dioxide  (cytosol)
   Genes: 1169355.3.2938.peg

28. 2-succinyl-6-hydroxy-2,4-cyclohexadiene-1-carboxylate synthase (SHCHCS3), EC 4.2.99.20
   2-Succinyl-5-enolpyruvyl-6-hydroxy-3-cyclohexene-1-carboxylate -> 2-Succinyl-6-hydroxy-2,4-cyclohexadiene-1-carboxylate + Pyruvate  (cytosol)
   Genes: 1169355.3.2937.peg